iSynCJ816_notyet (hongzhonglu/AlphaGEM): Porphyrin and chlorophyll metabolism
Organism: an organism or community that the file does not name
19 reactions and 19 genes.
The model file names no subsystems; reactions are grouped by the subsystem or pathway that their identifiers have in BiGG, VMH, KEGG or MetaCyc, so a group may be only a fragment of its pathway.

reaction | equation | compartment | EC | gene rule | PMID
Precorrin-2 C20-methyltransferase | S-Adenosyl-L-methionine + Dihydrosirohydrochlorin → S-Adenosyl-L-homocysteine + H+ + Precorrin 3 A | cytosol | 2.1.1.130 | SGL_RS07635 | -
Precorrin-3B C17-methyltransferase | S-Adenosyl-L-methionine + Precorrin 3B → S-Adenosyl-L-homocysteine + 3 H+ + Precorrin 4 | cytosol | 2.1.1.131 | cobJ [SGL_RS03425] | -
Precorrin-4 C11-methyltransferase | S-Adenosyl-L-methionine + Precorrin 4 → S-Adenosyl-L-homocysteine + H+ + Precorrin 5 | cytosol | 2.1.1.133 | cobM [SGL_RS02505] | -
Precorrin-6A reductase | H+ + Nicotinamide adenine dinucleotide phosphate - reduced + Precorrin 6A ⇌ Nicotinamide adenine dinucleotide phosphate + Precorrin 6B | cytosol | 1.3.1.54 | cobK [SGL_RS02595] | -
Precorrin-6Y C5,15-methyltransferase (decarboxylating) | 2 S-Adenosyl-L-methionine + Precorrin 6B → 2 S-Adenosyl-L-homocysteine + CO2 + 2 H+ + Precorrin 8 | cytosol | 2.1.1.132 | SGL_RS15745 or cbiT [SGL_RS07105] | -
Hydrogenobyrinate  <=> Hydrogenobyrinate a,c diamide | 2 ATP C10H12N5O13P3 + Reduced ferredoxin + 2 L-Glutamine + H2O + Hydrogenobyrinate → 2 ADP C10H12N5O10P2 + Oxidized ferredoxin + 2 L-Glutamate + H+ + Hydrogenobyrinate a,c diamide + Diphosphate | cytosol | - | cobB [SGL_RS04180] | -
Cob(I)yrinic acid a,c-diamide adenosyltransferase | ATP C10H12N5O13P3 + Cob(I)yrinate a,c diamide + H+ → Adenosyl cobyrinate diamide + Inorganic triphosphate | cytosol | 2.5.1.17 | cobO [SGL_RS08905] | -
Transferrin: NAD+ oxidoreductase | 2 Iron (Fe3+) + Nicotinamide adenine dinucleotide - reduced → 2 Fe2+ + H+ + Nicotinamide adenine dinucleotide | cytosol | - | Slr7059 [slr7059] | -
Uroporphyrinogen decarboxylase (uroporphyrinogen I) | 4 H+ + Uroporphyrinogen I → 4 CO2 + Coproporphyrinogen I | cytosol | 4.1.1.37 | SGL_RS16675 | -
Mg-protoporphyrin IX magnesium-lyase | ATP C10H12N5O13P3 + H2O + Magnesium + Protoporphyrin ⇌ ADP C10H12N5O10P2 + 3 H+ + Magnesium protoporphyrin + Phosphate | cytosol | 6.6.1.1 | bchI [SGL_RS04915] and SGL_RS04275 and bchD [SGL_RS02940] | -
S-adenosyl-L-methionine magnesium-protoporphyrin-IX O-methyltransferase | S-Adenosyl-L-methionine + Magnesium protoporphyrin → S-Adenosyl-L-homocysteine + Magnesium protoporphyrin monomethyl ester | cytosol | 2.1.1.11 | SGL_RS16610 | -
magnesium-protoporphyrin-IX 13-monomethyl ester,NADPH oxygen oxidoreductase (hydroxylating) | H+ + Magnesium protoporphyrin monomethyl ester + Nicotinamide adenine dinucleotide phosphate - reduced + O2 → H2O + 13(1)-Hydroxy-magnesium-protoporphyrin IX 13-monomethyl ester + Nicotinamide adenine dinucleotide phosphate | cytosol | 1.14.13.81 | acsF [SGL_RS10390] or acsF [SGL_RS01895] | -
Magnesium-protoporphyrin-IX 13-monomethyl ester,NADPH oxygen oxidoreductase (hydroxylating) | H+ + 13(1)-Hydroxy-magnesium-protoporphyrin IX 13-monomethyl ester + Nicotinamide adenine dinucleotide phosphate - reduced + O2 → 2 H2O + Nicotinamide adenine dinucleotide phosphate + 13(1)-Oxo-magnesium-protoporphyrin IX 13-monomethyl ester | cytosol | 1.14.13.81 | acsF [SGL_RS10390] or acsF [SGL_RS01895] | -
Magnesium-protoporphyrin-IX 13-monomethyl ester NADPH oxygen oxidoreductase (hydroxylating) | H+ + Nicotinamide adenine dinucleotide phosphate - reduced + O2 + 13(1)-Oxo-magnesium-protoporphyrin IX 13-monomethyl ester → Divinylprotochlorophyllide + 2 H2O + Nicotinamide adenine dinucleotide phosphate | cytosol | 1.14.13.81 | acsF [SGL_RS10390] or acsF [SGL_RS01895] | -
Divinyl protochlorophyllide a 8-vinyl-reductase | Divinylprotochlorophyllide + H+ + Nicotinamide adenine dinucleotide phosphate - reduced → Nicotinamide adenine dinucleotide phosphate + Protochlorophyllide | cytosol | 1.3.1.75 | SGL_RS12255 | -
Protochlorophyllide oxidoreductase | H+ + Nicotinamide adenine dinucleotide phosphate - reduced + Protochlorophyllide → Chlorophyllide a + Nicotinamide adenine dinucleotide phosphate | cytosol | 1.3.1.33 | SGL_RS15440 | -
Chlorophyll a synthase | Chlorophyllide a + H+ + Phytyl diphosphate → Chlorophyll a + Diphosphate | cytosol | 2.5.1.62 | chlG [SGL_RS13885] | -
Magnesium-protoporphyrin-IX 13-monomethyl ester,NADPH | 13(1)-Hydroxy-magnesium-protoporphyrin IX 13-monomethyl ester + Nicotinamide adenine dinucleotide phosphate → H+ + Nicotinamide adenine dinucleotide phosphate - reduced + 13(1)-Oxo-magnesium-protoporphyrin IX 13-monomethyl ester | cytosol | - | bchE [SGL_RS14820] | -
magnesium-protoporphyrin-IX 13-monomethyl ester,NADPH h2o oxidoreductase (hydroxylating) | H2O + Magnesium protoporphyrin monomethyl ester + Nicotinamide adenine dinucleotide phosphate → H+ + 13(1)-Hydroxy-magnesium-protoporphyrin IX 13-monomethyl ester + Nicotinamide adenine dinucleotide phosphate - reduced | cytosol | - | bchE [SGL_RS14820] | -